Pathway: Nucleotide metabolism - Tolypothrix sp. PCC 7712
KEGG pathway toz01232
Organism: Tolypothrix sp. PCC 7712 (Prokaryotes > Bacteria > Cyanobacteriota > Tolypothrix)
The steps and any description are KEGG's general ones. This genome's genes are matched to them by orthology.
Class: Pathway map

## Guanine ribonucleotide biosynthesis, IMP => GDP,GTP (module M00050, complete in this genome)
1. IMP => Xanthosine 5'-phosphate. IMP + NAD+ + H2O <=> Xanthosine 5'-phosphate + NADH + H+ (R01130, EC 1.1.1.205). Catalysed by IMP dehydrogenase: HGR01_06595.
2. Xanthosine 5'-phosphate => GMP. ATP + Xanthosine 5'-phosphate + Ammonia <=> AMP + Diphosphate + GMP (R01230, EC 6.3.5.2). Catalysed by GMP synthase (glutamine-hydrolysing): guaA (HGR01_17735). Alternatively: ATP + Xanthosine 5'-phosphate + L-Glutamine + H2O <=> AMP + Diphosphate + GMP + L-Glutamate (R01231, EC 6.3.5.2). Catalysed by GMP synthase (glutamine-hydrolysing): guaA.
3. GMP <=> GDP. ATP + GMP <=> ADP + GDP (R00332, EC 2.7.4.8). Catalysed by guanylate kinase: gmk (HGR01_31705).
4. GDP <=> GTP. ATP + GDP <=> ADP + GTP (R00330, EC 2.7.4.6). Catalysed by nucleoside-diphosphate kinase: ndk (HGR01_08525).

## Pyrimidine ribonucleotide biosynthesis, UMP => UDP/UTP,CDP/CTP (module M00052, complete in this genome)
1. UMP <=> UDP. ATP + UMP <=> ADP + UDP (R00158, EC 2.7.4.22). Catalysed by uridylate kinase: HGR01_35625.
2. UDP <=> UTP. ATP + UDP <=> ADP + UTP (R00156, EC 2.7.4.6). Catalysed by nucleoside-diphosphate kinase: ndk.
3. UTP => CTP. ATP + UTP + Ammonia <=> ADP + Orthophosphate + CTP (R00571, EC 6.3.4.2). Catalysed by CTP synthase: HGR01_06875. Alternatively: ATP + UTP + L-Glutamine + H2O <=> ADP + Orthophosphate + CTP + L-Glutamate (R00573, EC 6.3.4.2). Catalysed by CTP synthase: HGR01_06875.
4. CTP <=> CDP. ATP + CDP <=> ADP + CTP (R00570, EC 2.7.4.6). Catalysed by nucleoside-diphosphate kinase: ndk.

## Adenine ribonucleotide degradation, AMP => Urate (module M00958, complete in this genome)
1. AMP => IMP. Reaction R00181. No gene is listed for this step.
2. IMP => Inosine. IMP + H2O <=> Inosine + Orthophosphate (R01126, EC 3.1.3.5). Catalysed by 5'/3'-nucleotidase: surE (HGR01_24800), surE (HGR01_33615).
3. From the substrate of step 1: AMP => Adenosine. AMP + H2O <=> Adenosine + Orthophosphate (R00183, EC 3.1.3.5). Catalysed by 5'/3'-nucleotidase: surE.
4. Adenosine => Inosine. Adenosine + H2O <=> Inosine + Ammonia (R01560, EC 3.5.4.4). Catalysed by adenosine deaminase: HGR01_12030; purine-nucleoside/S-methyl-5'-thioadenosine phosphorylase / adenosine deaminase: pgeF (HGR01_34505).
5. Inosine <=> Hypoxanthine. Inosine + Orthophosphate <=> Hypoxanthine + alpha-D-Ribose 1-phosphate (R01863, EC 2.4.2.1). Catalysed by purine-nucleoside/S-methyl-5'-thioadenosine phosphorylase / adenosine deaminase: pgeF.
6. Hypoxanthine => Xanthine. Hypoxanthine + NAD+ + H2O <=> Xanthine + NADH + H+ (R01768, EC 1.17.1.4). Catalysed by xanthine dehydrogenase YagR molybdenum-binding subunit: HGR01_29485; xanthine dehydrogenase YagS FAD-binding subunit: HGR01_29480; xanthine dehydrogenase YagT iron-sulfur-binding subunit: HGR01_29475.
7. Xanthine => Urate. Xanthine + NAD+ + H2O <=> Urate + NADH + H+ (R02103, EC 1.17.1.4). Catalysed by xanthine dehydrogenase YagR molybdenum-binding subunit: HGR01_29485; xanthine dehydrogenase YagS FAD-binding subunit: HGR01_29480; xanthine dehydrogenase YagT iron-sulfur-binding subunit: HGR01_29475.

## Adenine ribonucleotide biosynthesis, IMP => ADP,ATP (module M00049, complete in this genome)
1. IMP => N6-(1,2-Dicarboxyethyl)-AMP. GTP + IMP + L-Aspartate <=> GDP + Orthophosphate + N6-(1,2-Dicarboxyethyl)-AMP (R01135, EC 6.3.4.4). Catalysed by adenylosuccinate synthase: HGR01_12040.
2. N6-(1,2-Dicarboxyethyl)-AMP => AMP. N6-(1,2-Dicarboxyethyl)-AMP <=> Fumarate + AMP (R01083, EC 4.3.2.2). Catalysed by adenylosuccinate lyase: HGR01_07875.
3. AMP <=> ADP. ATP + AMP <=> 2 ADP (R00127, EC 2.7.4.3). Catalysed by adenylate kinase: HGR01_08895, HGR01_14245.
4. ADP <=> ATP. ATP + NDP <=> ADP + Nucleoside triphosphate (R00331, EC 2.7.4.6). Catalysed by nucleoside-diphosphate kinase: ndk.

## Deoxyribonucleotide biosynthesis, ADP/GDP/CDP/UDP => dATP/dGTP/dCTP/dUTP (module M00053, partly present)
1. ADP => dADP. Reaction R02017. No gene is listed for this step.
2. dADP <=> dATP. ATP + dADP <=> ADP + dATP (R01137, EC 2.7.4.6). Catalysed by nucleoside-diphosphate kinase: ndk.
3. New starting compound: GDP => dGDP. Reaction R02019. No gene is listed for this step.
4. dGDP <=> dGTP. ATP + dGDP <=> ADP + dGTP (R01857, EC 2.7.4.6). Catalysed by nucleoside-diphosphate kinase: ndk.
5. New starting compound: CDP => dCDP. Reaction R02024. No gene is listed for this step.
6. dCDP <=> dCTP. ATP + dCDP <=> ADP + dCTP (R02326, EC 2.7.4.6). Catalysed by nucleoside-diphosphate kinase: ndk.
7. New starting compound: UDP <=> dUDP. Reaction R02018. No gene is listed for this step.
8. dUDP <=> dUTP. ATP + dUDP <=> ADP + dUTP (R02331, EC 2.7.4.6). Catalysed by nucleoside-diphosphate kinase: ndk.

## Guanine ribonucleotide degradation, GMP => Urate (module M00959, partly present)
1. GMP => Guanosine. GMP + H2O <=> Guanosine + Orthophosphate (R01227, EC 3.1.3.5). Catalysed by 5'/3'-nucleotidase: surE.
2. Guanosine <=> Guanine. Guanosine + Orthophosphate <=> Guanine + alpha-D-Ribose 1-phosphate (R02147, EC 2.4.2.1). Catalysed by purine-nucleoside/S-methyl-5'-thioadenosine phosphorylase / adenosine deaminase: pgeF.
3. Guanine => Xanthine. Reaction R01676. No gene is listed for this step.
4. Xanthine => Urate. Reaction R02103 (HGR01_29485, HGR01_29480, HGR01_29475), as in step 7 of module M00958.

## Further reactions
* dTMP => dTDP. ATP + dTMP <=> ADP + dTDP (R02094, EC 2.7.4.9). Catalysed by dTMP kinase: HGR01_19110.
* dTDP <=> dTTP. ATP + dTDP <=> ADP + dTTP (R02093, EC 2.7.4.6). Catalysed by nucleoside-diphosphate kinase: ndk.
* Adenine <=> AMP. AMP + Diphosphate <=> Adenine + 5-Phospho-alpha-D-ribose 1-diphosphate (R00190, EC 2.4.2.7). Catalysed by adenine phosphoribosyltransferase: HGR01_27870.
* dGMP => Deoxyguanosine. dGMP + H2O <=> Deoxyguanosine + Orthophosphate (R01968, EC 3.1.3.5). Catalysed by 5'/3'-nucleotidase: surE.
* dGMP <=> dGDP. ATP + dGMP <=> ADP + dGDP (R02090, EC 2.7.4.8). Catalysed by guanylate kinase: gmk.
* Cytosine => Uracil. Cytosine + H2O <=> Uracil + Ammonia (R00974, EC 3.5.4.1). Catalysed by cytosine/creatinine deaminase: HGR01_11900.
* Uracil => UMP. UMP + Diphosphate <=> Uracil + 5-Phospho-alpha-D-ribose 1-diphosphate (R00966, EC 2.4.2.9). Catalysed by uracil phosphoribosyltransferase: upp (HGR01_17685), upp (HGR01_24265); pyrimidine operon attenuation protein / uracil phosphoribosyltransferase: pyrR (HGR01_17550).
* UMP => Uridine. UMP + H2O <=> Uridine + Orthophosphate (R00963, EC 3.1.3.5). Catalysed by 5'/3'-nucleotidase: surE.
* Uridine => UMP. ATP + Uridine <=> ADP + UMP (R00964, EC 2.7.1.48). Catalysed by uridine kinase: HGR01_22210.
* Uridine => UMP. GTP + Uridine <=> GDP + UMP (R00968, EC 2.7.1.48). Catalysed by uridine kinase: HGR01_22210.
* Uridine <=> Uracil. Uridine + Orthophosphate <=> Uracil + alpha-D-Ribose 1-phosphate (R01876, EC 2.4.2.3). Catalysed by uridine phosphorylase: HGR01_19870.
* CMP => Cytidine. CMP + H2O <=> Cytidine + Orthophosphate (R00511, EC 3.1.3.5). Catalysed by 5'/3'-nucleotidase: surE.
* Cytidine => CMP. ATP + Cytidine <=> ADP + CMP (R00513, EC 2.7.1.48). Catalysed by uridine kinase: HGR01_22210.
* CMP <=> CDP. ATP + CMP <=> ADP + CDP (R00512, EC 2.7.4.25). Catalysed by pantoate ligase / CMP/dCMP kinase: HGR01_19235.
* Cytidine => CMP. GTP + Cytidine <=> GDP + CMP (R00517, EC 2.7.1.48). Catalysed by uridine kinase: HGR01_22210.
* dUMP => dUDP. ATP + dUMP <=> ADP + dUDP (R02098, EC 2.7.4.9). Catalysed by dTMP kinase: HGR01_19110.
* dUMP => Deoxyuridine. dUMP + H2O <=> Deoxyuridine + Orthophosphate (R02102, EC 3.1.3.5). Catalysed by 5'/3'-nucleotidase: surE.
* dCMP => Deoxycytidine. dCMP + H2O <=> Deoxycytidine + Orthophosphate (R01664, EC 3.1.3.5). Catalysed by 5'/3'-nucleotidase: surE.
* dCMP <=> dCDP. ATP + dCMP <=> ADP + dCDP (R01665, EC 2.7.4.25). Catalysed by pantoate ligase / CMP/dCMP kinase: HGR01_19235.
* dCTP => dUTP. dCTP + H2O <=> dUTP + Ammonia (R02325, EC 3.5.4.13). Catalysed by dCTP deaminase: HGR01_08885.
* dTMP => Thymidine. dTMP + H2O <=> Thymidine + Orthophosphate (R01569, EC 3.1.3.5). Catalysed by 5'/3'-nucleotidase: surE.
* dTTP => dTMP. dTTP + H2O <=> dTMP + Diphosphate (R11323, EC 3.6.1.-). Catalysed by nucleoside triphosphate pyrophosphatase: maf (HGR01_11190).
* Adenosine <=> Adenine. Adenosine + Orthophosphate <=> Adenine + alpha-D-Ribose 1-phosphate (R01561, EC 2.4.2.1). Catalysed by purine-nucleoside/S-methyl-5'-thioadenosine phosphorylase / adenosine deaminase: pgeF.
* Xanthosine 5'-phosphate => Xanthosine. Xanthosine 5'-phosphate + H2O <=> Xanthosine + Orthophosphate (R02719, EC 3.1.3.5). Catalysed by 5'/3'-nucleotidase: surE.
* ATP => dATP. dATP + Thioredoxin disulfide + H2O <=> ATP + Thioredoxin (R02014, EC 1.17.4.2). Catalysed by ribonucleotide reductase, class II: nrdJ (HGR01_34070).
* GTP => dGTP. dGTP + Thioredoxin disulfide + H2O <=> GTP + Thioredoxin (R02020, EC 1.17.4.2). Catalysed by ribonucleotide reductase, class II: nrdJ.
* UTP => UMP. UTP + H2O <=> UMP + Diphosphate (R00662, EC 3.6.1.-). Catalysed by nucleoside triphosphate pyrophosphatase: maf.
* UTP => dUTP. dUTP + Thioredoxin disulfide + H2O <=> UTP + Thioredoxin (R02023, EC 1.17.4.2). Catalysed by ribonucleotide reductase, class II: nrdJ.
* CTP => CMP. CTP + H2O <=> CMP + Diphosphate (R00515, EC 3.6.1.-). Catalysed by nucleoside triphosphate pyrophosphatase: maf.
* CTP => dCTP. dCTP + Thioredoxin disulfide + H2O <=> CTP + Thioredoxin (R02022, EC 1.17.4.2). Catalysed by ribonucleotide reductase, class II: nrdJ.
* XTP => Xanthosine 5'-phosphate. XTP + H2O <=> Xanthosine 5'-phosphate + Diphosphate (R02720, EC 3.6.1.66). Catalysed by XTP/dITP diphosphohydrolase: rdgB (HGR01_07050).
* dIDP <=> dITP. ATP + dIDP <=> ADP + dITP (R03530, EC 2.7.4.6). Catalysed by nucleoside-diphosphate kinase: ndk.
* dITP => 2'-Deoxyinosine 5'-phosphate. dITP + H2O <=> 2'-Deoxyinosine 5'-phosphate + Diphosphate (R03531, EC 3.6.1.66). Catalysed by XTP/dITP diphosphohydrolase: rdgB.
* 2'-Deoxyinosine 5'-phosphate => Deoxyinosine. 2'-Deoxyinosine 5'-phosphate + H2O <=> Deoxyinosine + Orthophosphate (R12958, EC 3.1.3.5). Catalysed by 5'/3'-nucleotidase: surE.
* IDP <=> ITP. ATP + IDP <=> ADP + ITP (R00722, EC 2.7.4.6). Catalysed by nucleoside-diphosphate kinase: ndk.
* dAMP <=> dADP. ATP + dAMP <=> ADP + dADP (R01547, EC 2.7.4.3). Catalysed by adenylate kinase: HGR01_08895, HGR01_14245.
* dAMP => Deoxyadenosine. dAMP + H2O <=> Deoxyadenosine + Orthophosphate (R02088, EC 3.1.3.5). Catalysed by 5'/3'-nucleotidase: surE.
* Deoxyadenosine => Deoxyinosine. Deoxyadenosine + H2O <=> Deoxyinosine + Ammonia (R02556, EC 3.5.4.4). Catalysed by adenosine deaminase: HGR01_12030.

## Modules complete in this genome
* Adenine ribonucleotide biosynthesis, IMP => ADP,ATP (M00049)
* Guanine ribonucleotide biosynthesis, IMP => GDP,GTP (M00050)
* Pyrimidine ribonucleotide biosynthesis, UMP => UDP/UTP,CDP/CTP (M00052)
* Adenine ribonucleotide degradation, AMP => Urate (M00958)
